MetaCyc:2-carboxy-1,4-naphthoquinol biosynthesis in an organism or community that the file does not name
Subsystem of Model Exported from COBRA Toolbox (emilpaulitz/PCM), a genome-scale metabolic model of an organism or community that the file does not name. It holds 11 reactions and 2 genes.

1. chorismate hydroxymutase (R01717_EXP_1)
   2 H+, proton + Chorismate => Isochorismate  (chloroplast)
   Genes: ATZin9_1G27410

2. chorismate hydroxymutase (reversible) (R01717_REV_EXP_1)
   Isochorismate => 2 H+, proton + Chorismate  (chloroplast)
   Genes: ATZin9_1G27410

3. chorismate hydroxymutase (R01717_EXP_2)
   2 H+, proton + Chorismate => Isochorismate  (chloroplast)
   Genes: ATZin9_1G66540

4. chorismate hydroxymutase (reversible) (R01717_REV_EXP_2)
   Isochorismate => 2 H+, proton + Chorismate  (chloroplast)
   Genes: ATZin9_1G66540

5. O-succinylbenzoate:CoA ligase (AMP-forming) (R04030)
   Adenosine 5-triphosphate + 3 H+, proton + 2-Succinylbenzoate + Coenzyme A => Adenosine 5-monophosphate + Diphosphate, Pyrophosphate + 2-Succinylbenzoyl-CoA  (chloroplast)
   Note: Imported from aragem model, gpr from Uniprot

6. 4-(2-carboxyphenyl)-4-oxobutanoyl-CoA dehydratase (cyclizing) (R07263)
   2-Succinylbenzoyl-CoA => H2O, water + 1,4-Dihydroxy-2-naphthoyl-CoA  (chloroplast)
   Note: Evidence and GPR from Uniprot or BRENDA

7. 1,4-dihydroxy-2-naphthoyl-CoA hydrolase (R07262)
   H2O, water + 1,4-Dihydroxy-2-naphthoyl-CoA => 4 H+, proton + 1,4-Dihydroxy-2-naphthoate + Coenzyme A  (chloroplast)

8. 1,4-dihydroxy-2-naphthoyl-CoA hydrolase (reversible) (R07262_REV)
   4 H+, proton + 1,4-Dihydroxy-2-naphthoate + Coenzyme A => H2O, water + 1,4-Dihydroxy-2-naphthoyl-CoA  (chloroplast)

9. 2-succinyl-5-enolpyruvyl-6-hydroxy-3-cyclohexene-1-carboxylate synthase (R08165)
   alpha-Ketoglutarate, 2-Oxoglutarate + 2 H+, proton + Isochorismate => 2-Succinyl-5-enolpyruvyl-6-hydroxy-3-cyclohexene-1-carboxylate + CO2, carbon dioxide  (chloroplast)
   Note: Imported from aragem model, gpr from Uniprot

10. 2-succinyl-6-hydroxy-2,4-cyclohexadiene-1-carboxylate synthase (R08166)
   2-Succinyl-5-enolpyruvyl-6-hydroxy-3-cyclohexene-1-carboxylate => Pyruvate + H+, proton + (1R,6R)-6-Hydroxy-2-succinylcyclohexa-2,4-diene-1-carboxylate  (chloroplast)
   Note: Imported from aragem model, gpr from Uniprot

11. (1R,6R)-6-hydroxy-2-succinylcyclohexa-2,4-diene-1-carboxylate hydrolyase (2-succinylbenzoate-forming) (R04031)
   (1R,6R)-6-Hydroxy-2-succinylcyclohexa-2,4-diene-1-carboxylate => H2O, water + 2-Succinylbenzoate  (chloroplast)
   Note: Imported from aragem model, gpr from Uniprot